AGORA2 Staphylococcus aureus subsp aureus IS K: Cell wall biosynthesis
Organism: Staphylococcus aureus subsp aureus IS K
73 reactions and 33 genes.

1. CDP-glycerol polyglycerophosphate glycerophosphotransferase
   N-Acetyl-beta-D-mannosaminyl-1,4-N-acetyl-D- glucosaminyldiphosphoundecaprenol + 45 CDPglycerol <-> 45 CMP + 45 H+ + Prenol-45n teichoic acid  (cytosol)
   Genes: ISK_RS02030 and unknown gene

2. D-alanine-polyphosphoribitol ligase
   45 D-alanine + 45 ATP + Prenol-45n teichoic acid -> 45 AMP + 45 H2O + 45 Diphosphate + Prenol-45n teichoic acid-alanine substituted  (cytosol)
   Genes: ISK_RS10195 and ISK_RS10180 and ISK_RS10185 and ISK_RS10190

3. Teichoic acid D-alanine substituted export
   Peptidoglycan polymer (n-1 subunits) + Prenol-45n teichoic acid-alanine substituted <-> glycerol teichoic acid (n=45), linked, D-ala substituted + Undecaprenyl phosphate  (cytosol)
   Genes: (ISK_RS02025 or ISK_RS10915) and (ISK_RS02020 or ISK_RS10910)

4. UDP-N-acetylglucosamine:undecaprenylphosphate N-acetylglucosamine -1-phosphate transferase, EC 2.7.8.33
   UDP-N-acetyl-alpha-D-glucosamine(2-) + Undecaprenyl phosphate -> UMP + Undecaprenyl diphospho N-acetyl-glucosamine  (cytosol)
   Genes: ISK_RS08245

5. Minor teichoic acid synthesis (n=30)
   H2O + 30 UDP-N-acetyl-D-galactosamine(2-) + 30 UDPglucose <-> minor teichoic acid (acetylgalactosamine glucose phosphate, n=30) + 30 UDP + 30 UMP  (cytosol)

6. phospho-N-acetylmuramoyl-pentapeptide-transferase (gamma-glutamate), EC 2.7.8.13
   UDP-N-acetylmuramoyl-L-alanyl-gamma-D-glutamyl-L-lysyl-D-alanyl-D-alanine + Undecaprenyl phosphate -> Undecaprenyl-diphospho-N-acetylmuramoyl-L-alanyl-gamma-D-glutamyl-L-lysyl-D-alanyl-D-alanine + UMP  (cytosol)
   Genes: ISK_RS01460

7. UDP-N-acetylglucosamine-N-acetylmuramyl-(pentapeptide)pyrophosphoryl-undecaprenol N-acetylglucosamine transferase, EC 2.4.1.227
   Undecaprenyl-diphospho-N-acetylmuramoyl-L-alanyl-gamma-D-glutamyl-L-lysyl-D-alanyl-D-alanine + UDP-N-acetyl-alpha-D-glucosamine(2-) -> H+ + Undecaprenyl-diphospho-N-acetylmuramoyl-(N-acetylglucosamine)-L-alanyl-gamma-D-glutamyl-L-lysyl-D-alanyl-D-alanine + UDP  (cytosol)
   Genes: ISK_RS05605

8. glutamine synthetase (uaaGgla), EC 6.3.1.2
   ATP + Ammonium + Undecaprenyl-diphospho-N-acetylmuramoyl-(N-acetylglucosamine)-L-alanyl-gamma-D-glutamyl-L-lysyl-D-alanyl-D-alanine -> ADP + H+ + phosphate + Undecaprenyl-diphospho-N-acetylmuramoyl-(N-acetylglucosamine)-L-alanyl-D-isoglutaminyl-L-lysyl-D-alanyl-D-alanine  (cytosol)
   Genes: ISK_RS09405

9. phospho-N-acetylmuramoyl-pentapeptide-transferase (meso-2,6-diaminopimelate), EC 2.7.8.13
   Undecaprenyl phosphate + UDP-N-acetylmuramoyl-L-alanyl-D-glutamyl-meso-2,6-diaminopimeloyl-D-alanyl-D-alanine -> Undecaprenyl-diphospho-N-acetylmuramoyl-L-alanyl-D-glutamyl-meso-2,6-diaminopimeloyl-D-alanyl-D-alanine + UMP  (cytosol)
   Genes: ISK_RS01460

10. UDP-N-acetylglucosamine-N-acetylmuramyl-(pentapeptide)pyrophosphoryl-undecaprenol N-acetylglucosamine transferase, EC 2.4.1.227
   UDP-N-acetyl-alpha-D-glucosamine(2-) + Undecaprenyl-diphospho-N-acetylmuramoyl-L-alanyl-D-glutamyl-meso-2,6-diaminopimeloyl-D-alanyl-D-alanine -> H+ + Undecaprenyl-diphospho-N-acetylmuramoyl-(N-acetylglucosamine)-L-ala-D-glu-meso-2,6-diaminopimeloyl-D-ala-D-ala + UDP  (cytosol)
   Genes: ISK_RS05605

11. glutamine synthetase (uaagmda), EC 6.3.1.2
   ATP + Ammonium + Undecaprenyl-diphospho-N-acetylmuramoyl-(N-acetylglucosamine)-L-ala-D-glu-meso-2,6-diaminopimeloyl-D-ala-D-ala -> ADP + H+ + phosphate + Undecaprenyl-diphospho-N-acetylmuramoyl-(N-acetylglucosamine)-L-alanyl-D-glutaminyl-meso-2,6-diaminopimeloyl-D-alanyl-D-alanine  (cytosol)
   Genes: ISK_RS09405

12. Peptidoglycan subunit synthesis
   Peptidoglycan polymer (n-1 subunits) + H+ + Undecaprenyl-diphospho-N-acetylmuramoyl-(N-acetylglucosamine)-L-ala-D-glu-meso-2,6-diaminopimeloyl-D-ala-D-ala -> Peptidoglycan polymer (n subunits) + CO2 + Undecaprenyl diphosphate  (cytosol)
   Genes: ISK_RS06905 or ISK_RS05475

13. undecaprenyl-diphosphatase, EC 3.6.1.27
   H2O + Undecaprenyl diphosphate -> H+ + phosphate + Undecaprenyl phosphate  (cytosol)
   Genes: ISK_RS02225

14. Teichoic acid glucose substituted export
   Peptidoglycan polymer (n-1 subunits) + Prenol-45n teichoic acid-glucose substituted <-> glycerol teichoic acid (n=45), linked, glucose substituted + Undecaprenyl phosphate  (cytosol)
   Genes: (ISK_RS02025 or ISK_RS10915) and (ISK_RS10910 or ISK_RS02020)

15. Teichoic acid unsubstituted export
   Peptidoglycan polymer (n-1 subunits) + Prenol-45n teichoic acid <-> glycerol teichoic acid (n=45), linked, unsubstituted + Undecaprenyl phosphate  (cytosol)
   Genes: (ISK_RS10915 or ISK_RS02025) and (ISK_RS02020 or ISK_RS10910)

16. Polyglycerol-phosphate alpha-glucosyltransferase
   Prenol-45n teichoic acid + 45 UDPglucose <-> 45 H+ + Prenol-45n teichoic acid-glucose substituted + 45 UDP  (cytosol)
   Genes: ISK_RS11205 or ISK_RS09640 or ISK_RS09780 or ISK_RS09775 or ISK_RS06085 or ISK_RS03845

17. glucosamine-1-phosphate N-acetyltransferase, EC 2.3.1.157
   Acetyl-CoA + D-Glucosamine 1-phosphate -> N-Acetyl-D-glucosamine 1-phosphate + CoA + H+  (cytosol)
   Genes: 904791.3.2160_5_4.peg

18. glutamine synthetase (uaaAgld), EC 6.3.1.2
   ATP + Ammonium + Undecaprenyl-diphospho-N-acetylmuramoyl-(N-acetylglucosamine)-L-alanyl-D-glutamyl-L-lysyl-D-alanyl-D-alanine -> ADP + H+ + phosphate + Undecaprenyl-diphospho-N-acetylmuramoyl-(N-acetylglucosamine)-L-alanyl-D-glutaminyl-L-lysyl-D-alanyl-D-alanine  (cytosol)
   Genes: ISK_RS09405

19. Hexadecanoyl(palmitoyl)-glycerol-3-phosphate O-acyltransferase
   Glycerol 3-phosphate + fa6coa,Iso-C16:0 CoA Isohexadecanoyl-CoA <-> 1-hexadecanoyl-sn-glycerol 3-phosphate + CoA  (cytosol)
   Genes: ISK_RS01695 and ISK_RS07920

20. isoheptadecanoyl-UDP-glucosyltransferase (monoglucosyl)
   1,2-Diisoheptadecanoyl-sn-glycerol + UDPglucose <-> H+ + Monoglucosyl-1,2 diisoheptadecanoylglycerol + UDP  (cytosol)
   Genes: ISK_RS07725

21. isoheptadecanoyl-UDP-glucosyltransferase (diglucosyl)
   Monoglucosyl-1,2 diisoheptadecanoylglycerol + UDPglucose <-> Diglucosyl-1,2 diisoheptadecanoylglycerol + H+ + UDP  (cytosol)
   Genes: ISK_RS07725

22. isoheptadecanoyl-lipoteichoic acid synthesis (n=24), linked, unsubstituted, EC 2.7.8.12
   24 CDPglycerol + Diglucosyl-1,2 diisoheptadecanoylglycerol <-> 24 CMP + 24 H+ + Isoheptadecanoyllipoteichoic acid (n=24), linked, unsubstituted  (cytosol)

23. Isoheptadecanoyl-lipoteichoic acid synthesis n=24 linked glucose substituted
   Isoheptadecanoyllipoteichoic acid (n=24), linked, unsubstituted + 24 UDPglucose <-> 24 H+ + Isoheptadecanoyllipoteichoic acid (n=24), linked, glucose substituted + 24 UDP  (cytosol)
   Genes: ISK_RS11205 or ISK_RS09640 or ISK_RS09775 or ISK_RS09780 or ISK_RS06085 or ISK_RS03845

24. Isoheptadecanoyl-lipoteichoic acid synthesis n=24 unlinked D-alanine substituted
   24 D-alanine + 24 ATP + Isoheptadecanoyllipoteichoic acid (n=24), linked, unsubstituted -> 24 AMP + 24 H2O + Isoheptadecanoyllipoteichoic acid (n=24), linked, D-alanine substituted + 24 Diphosphate  (cytosol)
   Genes: ISK_RS10195

25. isoheptadecanoyl-lipoteichoic acid synthesis (n=24), linked, N-acetylglucosamine substituted, EC 2.7.8.-
   Isoheptadecanoyllipoteichoic acid (n=24), linked, unsubstituted + 24 UDP-N-acetyl-alpha-D-glucosamine(2-) <-> 24 H+ + Isoheptadecanoyllipoteichoic acid (n=24), linked, N-acetyl-D-glucosamine + 24 UDP  (cytosol)
   Genes: ISK_RS08245

26. isopentadecanoyl-UDP-glucosyltransferase (monoglucosyl)
   1,2-Diisopentadecanoyl-sn-glycerol + UDPglucose <-> H+ + Monoglucosyl-1,2 diisopentadecanoylglycerol + UDP  (cytosol)
   Genes: ISK_RS07725

27. isopentadecanoyl-UDP-glucosyltransferase (diglucosyl)
   Monoglucosyl-1,2 diisopentadecanoylglycerol + UDPglucose <-> Diglucosyl-1,2 diisopentadecanoylglycerol + H+ + UDP  (cytosol)
   Genes: ISK_RS07725

28. isotetradecanoyl-UDP-glucosyltransferase (monoglucosyl)
   1,2-Diisotetradecanoyl-sn-glycerol + UDPglucose <-> H+ + Monoglucosyl-1,2 diisotetradecanoylglycerol + UDP  (cytosol)
   Genes: ISK_RS07725

29. isotetradecanoyl-UDP-glucosyltransferase (diglucosyl)
   Monoglucosyl-1,2 diisotetradecanoylglycerol + UDPglucose <-> Diglucosyl-1,2 diisotetradecanoylglycerol + H+ + UDP  (cytosol)
   Genes: ISK_RS07725

30. isohexadecanoyl-UDP-glucosyltransferase (monoglucosyl)
   1,2-Diisohexadecanoyl-sn-glycerol + UDPglucose <-> H+ + Monoglucosyl-1,2 diisohexadecanoylglycerol + UDP  (cytosol)
   Genes: ISK_RS07725

31. isohexadecanoyl-UDP-glucosyltransferase (diglucosyl)
   Monoglucosyl-1,2 diisohexadecanoylglycerol + UDPglucose <-> Diglucosyl-1,2 diisohexadecanoylglycerol + H+ + UDP  (cytosol)
   Genes: ISK_RS07725

32. Myristoyl-UDP-glucosyltransferase monoglucosyl
   1,2-Diacyl-sn-glycerol (ditetradecanoyl, n-C14:0) + UDPglucose <-> H+ + Monoglucosyl-1,2 dimyristoylglycerol + UDP  (cytosol)
   Genes: ISK_RS07725

33. Myristoyl-UDP-glucosyltransferase diglucosyl
   Monoglucosyl-1,2 dimyristoylglycerol + UDPglucose <-> Diglucosyl-1,2 dimyristoylglycerol + H+ + UDP  (cytosol)
   Genes: ISK_RS07725

34. phosphoglucosamine mutase, EC 5.4.2.10
   D-Glucosamine 1-phosphate <-> D-Glucosamine 6-phosphate  (cytosol)
   Genes: 904791.3.1604_3.peg or 904791.3.1758_3.peg

35. Palmitoyl-UDP-glucosyltransferase monoglucosyl
   1,2-Diacyl-sn-glycerol (dihexadecanoyl, n-C16:0) + UDPglucose <-> H+ + Monoglucosyl-1,2 dipalmitoylglycerol + UDP  (cytosol)
   Genes: ISK_RS07725

36. Palmitoyl-UDP-glucosyltransferase diglucosyl
   Monoglucosyl-1,2 dipalmitoylglycerol + UDPglucose <-> Diglucosyl-1,2 dipalmitoylglycerol + H+ + UDP  (cytosol)
   Genes: ISK_RS07725

37. Stearoyl-glycerol-3-phosphate O-acyltransferase
   Glycerol 3-phosphate + Stearoyl-CoA (n-C18:0CoA) -> 1-octadecanoyl-sn-glycerol 3-phosphate + CoA  (cytosol)
   Genes: ISK_RS01695 and ISK_RS07920

38. Stearoyl-UDP-glucosyltransferase monoglucosyl
   1,2-Diacyl-sn-glycerol (dioctadecanoyl, n-C18:0) + UDPglucose -> H+ + Monoglucosyl-1,2 distearoylglycerol + UDP  (cytosol)
   Genes: ISK_RS07725

39. Stearoyl-UDP-glucosyltransferase diglucosyl
   Monoglucosyl-1,2 distearoylglycerol + UDPglucose -> Diglucosyl-1,2 distearoylglycerol + H+ + UDP  (cytosol)
   Genes: ISK_RS07725

40. stearoyl-lipoteichoic acid synthesis (n=24), linked, unsubstituted, EC 2.7.8.12
   24 CDPglycerol + Diglucosyl-1,2 distearoylglycerol <-> 24 CMP + 24 H+ + Stearoyllipoteichoic acid (n=24), linked, unsubstituted  (cytosol)

41. Stearoyl-lipoteichoic acsd synthesis n=24 linked glucose substituted
   Stearoyllipoteichoic acid (n=24), linked, unsubstituted + 24 UDPglucose <-> 24 H+ + Stearoyllipoteichoic acid (n=24), linked, glucose substituted + 24 UDP  (cytosol)
   Genes: ISK_RS09640 or ISK_RS11205 or ISK_RS09780 or ISK_RS09775 or ISK_RS06085 or ISK_RS03845

42. Stearoyl-lipoteichoic acid synthesis n=24 unlinked D-alanine substituted
   24 D-alanine + 24 ATP + Stearoyllipoteichoic acid (n=24), linked, unsubstituted -> 24 AMP + 24 H2O + 24 Diphosphate + Stearoyllipoteichoic acid (n=24), linked, D-alanine substituted  (cytosol)
   Genes: ISK_RS10195

43. stearoyl-lipoteichoic acid synthesis (n=24), linked, N-acetylglucosamine substituted, EC 2.7.8.-
   Stearoyllipoteichoic acid (n=24), linked, unsubstituted + 24 UDP-N-acetyl-alpha-D-glucosamine(2-) <-> 24 H+ + Stearoyllipoteichoic acid (n=24), linked, N-acetyl-D-glucosamine + 24 UDP  (cytosol)
   Genes: ISK_RS08245

44. Tetradecanoyl-CoA(myristoyl)-glycerol-3-phosphate O-acyltransferase
   Glycerol 3-phosphate + Tetradecanoyl-CoA (n-C14:0CoA) <-> 1-tetradecanoyl-sn-glycerol 3-phosphate + CoA  (cytosol)
   Genes: ISK_RS07920 and ISK_RS01695

45. anteisoheptadecanoyl-lipoteichoic acid synthesis (n=24), linked, unsubstituted, EC 2.7.8.12
   24 CDPglycerol + Diglucosyl-1,2 dianteisoheptadecanoylglycerol <-> Anteisoheptadecanoyllipoteichoic acid (n=24), linked, unsubstituted + 24 CMP + 24 H+  (cytosol)

46. Anteisoheptadecanoyl-lipoteichoic acid synthesis n=24 linked glucose substituted
   Anteisoheptadecanoyllipoteichoic acid (n=24), linked, unsubstituted + 24 UDPglucose <-> Anteisoheptadecanoyllipoteichoic acid (n=24), linked, glucose substituted + 24 H+ + 24 UDP  (cytosol)
   Genes: ISK_RS09640 or ISK_RS11205 or ISK_RS09775 or ISK_RS09780 or ISK_RS06085 or ISK_RS03845

47. Anteisoheptadecanoyl-lipoteichoic acid synthesis n=24 unlinked D-alanine substituted
   Anteisoheptadecanoyllipoteichoic acid (n=24), linked, unsubstituted + 24 D-alanine + 24 ATP -> Anteisoheptadecanoyllipoteichoic acid (n=24), linked, D-alanine substituted + 24 AMP + 24 H2O + 24 Diphosphate  (cytosol)
   Genes: ISK_RS10195

48. anteisoheptadecanoyl-lipoteichoic acid synthesis (n=24), linked, N-acetylglucosamine substituted, EC 2.7.8.-
   Anteisoheptadecanoyllipoteichoic acid (n=24), linked, unsubstituted + 24 UDP-N-acetyl-alpha-D-glucosamine(2-) <-> Anteisoheptadecanoyllipoteichoic acid (n=24), linked, N-acetyl-D-glucosamine + 24 H+ + 24 UDP  (cytosol)
   Genes: ISK_RS08245

49. Myristoyl-lipoteichoic acid synthesis n=24 linked glucose substituted
   Myristoyllipoteichoic acid (n=24), linked, unsubstituted + 24 UDPglucose <-> 24 H+ + Myristoyllipoteichoic acid (n=24), linked, glucose substituted + 24 UDP  (cytosol)
   Genes: ISK_RS11205 or ISK_RS09640 or ISK_RS09780 or ISK_RS09775 or ISK_RS06085 or ISK_RS03845

50. Palmitoyl-lipoteichoic acid synthesis n=24 linked glucose substituted
   Palmitoyllipoteichoic acid (n=24), linked, unsubstituted + 24 UDPglucose <-> 24 H+ + Palmitoyllipoteichoic acid (n=24), linked, glucose substituted + 24 UDP  (cytosol)
   Genes: ISK_RS06085 or ISK_RS03845 or ISK_RS11205 or ISK_RS09640 or ISK_RS09775 or ISK_RS09780

51. Anteisopentadecanoyl-lipoteichoic acid synthesis n=24 linked glucose substituted
   Anteisopentadecanoyllipoteichoic acid (n=24), linked, unsubstituted + 24 UDPglucose <-> Anteisopentadecanoyllipoteichoic acid (n=24), linked, glucose substituted + 24 H+ + 24 UDP  (cytosol)
   Genes: ISK_RS09640 or ISK_RS11205 or ISK_RS09780 or ISK_RS09775 or ISK_RS06085 or ISK_RS03845

52. Isotetradecanoyl-lipoteichoic acid synthesis n=24 linked glucose substituted
   Isotetradecanoyllipoteichoic acid (n=24), linked, unsubstituted + 24 UDPglucose <-> 24 H+ + Isotetradecanoyllipoteichoic acid (n=24), linked, glucose substituted + 24 UDP  (cytosol)
   Genes: ISK_RS09780 or ISK_RS09775 or ISK_RS09640 or ISK_RS11205 or ISK_RS03845 or ISK_RS06085

53. Isopentadecanoyl-lipoteichoic acid synthesis n=24 linked glucose substituted
   Isopentadecanoyllipoteichoic acid (n=24), linked, unsubstituted + 24 UDPglucose <-> 24 H+ + Isopentadecanoyllipoteichoic acid (n=24), linked, glucose substituted + 24 UDP  (cytosol)
   Genes: ISK_RS03845 or ISK_RS06085 or ISK_RS09780 or ISK_RS09775 or ISK_RS09640 or ISK_RS11205

54. Isohexadecanoyl-lipoteichoic acid synthesis n=24 linked glucose substituted
   Isohexadecanoyllipoteichoic acid (n=24), linked, unsubstituted + 24 UDPglucose <-> 24 H+ + Isohexadecanoyllipoteichoic acid (n=24), linked, glucose substituted + 24 UDP  (cytosol)
   Genes: ISK_RS09780 or ISK_RS09775 or ISK_RS09640 or ISK_RS11205 or ISK_RS03845 or ISK_RS06085

55. Myristoyl-lipoteichoic acid synthesis n=24 unlinked D-alanine substituted
   24 D-alanine + 24 ATP + Myristoyllipoteichoic acid (n=24), linked, unsubstituted -> 24 AMP + 24 H2O + Myristoyllipoteichoic acid (n=24), linked, D-alanine substituted + 24 Diphosphate  (cytosol)
   Genes: ISK_RS10195

56. Palmitoyl-lipoteichoic acid synthesis n=24 unlinked D-alanine substituted
   24 D-alanine + 24 ATP + Palmitoyllipoteichoic acid (n=24), linked, unsubstituted -> 24 AMP + 24 H2O + Palmitoyllipoteichoic acid (n=24), linked, D-alanine substituted + 24 Diphosphate  (cytosol)
   Genes: ISK_RS10195

57. Anteisopentadecanoyl-lipoteichoic acid synthesis n=24 unlinked D-alanine substituted
   Anteisopentadecanoyllipoteichoic acid (n=24), linked, unsubstituted + 24 D-alanine + 24 ATP -> Anteisopentadecanoyllipoteichoic acid (n=24), linked, D-alanine substituted + 24 AMP + 24 H2O + 24 Diphosphate  (cytosol)
   Genes: ISK_RS10195

58. Isotetradecanoyl-lipoteichoic acid synthesis n=24 unlinked D-alanine substituted
   24 D-alanine + 24 ATP + Isotetradecanoyllipoteichoic acid (n=24), linked, unsubstituted -> 24 AMP + 24 H2O + Isotetradecanoyllipoteichoic acid (n=24), linked, D-alanine substituted + 24 Diphosphate  (cytosol)
   Genes: ISK_RS10195

59. Isopentadecanoyl-lipoteichoic acid synthesis n=24 unlinked D-alanine substituted
   24 D-alanine + 24 ATP + Isopentadecanoyllipoteichoic acid (n=24), linked, unsubstituted -> 24 AMP + 24 H2O + Isopentadecanoyllipoteichoic acid (n=24), linked, D-alanine substituted + 24 Diphosphate  (cytosol)
   Genes: ISK_RS10195

60. Isohexadecanoyl-lipoteichoic acid synthesis n=24 unlinked D-alanine substituted
   24 D-alanine + 24 ATP + Isohexadecanoyllipoteichoic acid (n=24), linked, unsubstituted -> 24 AMP + 24 H2O + Isohexadecanoyllipoteichoic acid (n=24), linked, D-alanine substituted + 24 Diphosphate  (cytosol)
   Genes: ISK_RS10195

61. myristoyl-lipoteichoic acid synthesis (n=24), linked, N-acetylglucosamine substituted, EC 2.7.8.-
   Myristoyllipoteichoic acid (n=24), linked, unsubstituted + 24 UDP-N-acetyl-alpha-D-glucosamine(2-) <-> 24 H+ + Myristoyllipoteichoic acid (n=24), linked, N-acetyl-D-glucosamine + 24 UDP  (cytosol)
   Genes: ISK_RS08245

62. palmitoyl-lipoteichoic acid synthesis (n=24), linked, N-acetylglucosamine substituted, EC 2.7.8.-
   Palmitoyllipoteichoic acid (n=24), linked, unsubstituted + 24 UDP-N-acetyl-alpha-D-glucosamine(2-) <-> 24 H+ + Palmitoyllipoteichoic acid (n=24), linked, N-acetyl-D-glucosamine + 24 UDP  (cytosol)
   Genes: ISK_RS08245

63. anteisopentadecanoyl-lipoteichoic acid synthesis (n=24), linked, N-acetylglucosamine substituted, EC 2.7.8.-
   Anteisopentadecanoyllipoteichoic acid (n=24), linked, unsubstituted + 24 UDP-N-acetyl-alpha-D-glucosamine(2-) <-> Anteisopentadecanoyllipoteichoic acid (n=24), linked, N-acetyl-D-glucosamine + 24 H+ + 24 UDP  (cytosol)
   Genes: ISK_RS08245

64. isotetradecanoyl-lipoteichoic acid synthesis (n=24), linked, N-acetylglucosamine substituted, EC 2.7.8.-
   Isotetradecanoyllipoteichoic acid (n=24), linked, unsubstituted + 24 UDP-N-acetyl-alpha-D-glucosamine(2-) <-> 24 H+ + Isotetradecanoyllipoteichoic acid (n=24), linked, N-acetyl-D-glucosamine + 24 UDP  (cytosol)
   Genes: ISK_RS08245

65. isopentadecanoyl-lipoteichoic acid synthesis (n=24), linked, N-acetylglucosamine substituted, EC 2.7.8.-
   Isopentadecanoyllipoteichoic acid (n=24), linked, unsubstituted + 24 UDP-N-acetyl-alpha-D-glucosamine(2-) <-> 24 H+ + Isopentadecanoyllipoteichoic acid (n=24), linked, N-acetyl-D-glucosamine + 24 UDP  (cytosol)
   Genes: ISK_RS08245

66. isohexadecanoyl-lipoteichoic acid synthesis (n=24), linked, N-acetylglucosamine substituted, EC 2.7.8.-
   Isohexadecanoyllipoteichoic acid (n=24), linked, unsubstituted + 24 UDP-N-acetyl-alpha-D-glucosamine(2-) <-> 24 H+ + Isohexadecanoyllipoteichoic acid (n=24), linked, N-acetyl-D-glucosamine + 24 UDP  (cytosol)
   Genes: ISK_RS08245

67. UDP-N-acetylenolpyruvoylglucosamine reductase, EC 1.1.1.158
   H+ + NADPH + UDP-N-acetyl-3-O-(1-carboxyvinyl)-D-glucosamine -> NADP+ + UDP-N-acetylmuramate  (cytosol)
   Genes: ISK_RS08200

68. UDP-N-acetylmuramoyl-L-alanine synthetase, EC 6.3.2.8
   L-alanine + ATP + UDP-N-acetylmuramate -> ADP + H+ + phosphate + UDP-N-acetylmuramoyl-L-alanine  (cytosol)
   Genes: ISK_RS06875

69. UDP-N-acetylmuramoyl-L-alanyl-D-glutamate synthetase, EC 6.3.2.9
   ATP + D-Glutamate + UDP-N-acetylmuramoyl-L-alanine -> ADP + H+ + phosphate + UDP-N-acetylmuramoyl-L-alanyl-D-glutamate  (cytosol)
   Genes: ISK_RS01465

70. UDP-N-acetylmuramoyl-L-alanyl-D-glutamyl-meso-2,6-diaminopimelate synthetase, EC 6.3.2.13
   meso-2,6-Diaminoheptanedioate + ATP + UDP-N-acetylmuramoyl-L-alanyl-D-glutamate -> ADP + H+ + phosphate + UDP-N-acetylmuramoyl-L-alanyl-D-gamma-glutamyl-meso-2,6-diaminopimelate  (cytosol)

71. UDP-N-acetylmuramoyl-L-alanyl-D-glutamyl-meso-2,6-diaminopimeloyl-D-alanyl-D-alanine synthetase, EC 6.3.2.15
   D-Alanyl-D-alanine + ATP + UDP-N-acetylmuramoyl-L-alanyl-D-gamma-glutamyl-meso-2,6-diaminopimelate -> ADP + H+ + phosphate + UDP-N-acetylmuramoyl-L-alanyl-D-glutamyl-meso-2,6-diaminopimeloyl-D-alanyl-D-alanine  (cytosol)

72. Undecaprenyl diphosphate synthase, EC 2.5.1.31
   Farnesyl diphosphate + 8 Isopentenyl diphosphate -> 8 Diphosphate + Undecaprenyl diphosphate  (cytosol)
   Genes: ISK_RS09165

73. URFGTT, EC 2.1.1.-
   2-Octaprenyl-6-methoxy-1,4-benzoquinone + S-Adenosyl-L-methionine -> 2-Octaprenyl-3-methyl-6-methoxy-1,4-benzoquinone + S-Adenosyl-L-homocysteine + H+  (cytosol)
   Genes: 904791.3.1270_13.peg